Glycerophospholipid metabolism in an organism or community that the file does not name
Subsystem of SRR9274745.asm1 (Gibbons-Lab/2021_microbiome_course_data), a genome-scale metabolic model of an organism or community that the file does not name. It holds 95 reactions and 10 genes.
The model file names no subsystems; reactions are grouped by the subsystem or pathway that their identifiers have in BiGG, VMH, KEGG or MetaCyc, so a group may be only a fragment of its pathway.

1. 2-acyl-glycerophospho-ethanolamine acyltransferase (n-C14:0) (2AGPEAT140)
   2-Acyl-sn-glycero-3-phosphoethanolamine (n-C14:0) + ATP + Tetradecanoate (n-C14:0) → AMP + Phosphatidylethanolamine (ditetradecanoyl, n-C14:0) + Diphosphate  (cytosol)
   Genes: k141_58_162

2. 2-acyl-glycerophospho-ethanolamine acyltransferase (n-C16:0) (2AGPEAT160), EC 2.3.1.40
   2-Acyl-sn-glycero-3-phosphoethanolamine (n-C16:0) + ATP + Hexadecanoate (n-C16:0) → AMP + Phosphatidylethanolamine (dihexadecanoyl, n-C16:0) + Diphosphate  (cytosol)
   Genes: k141_58_162

3. 2-acyl-glycerophospho-ethanolamine acyltransferase (n-C18:0) (2AGPEAT180), EC 2.3.1.40
   2-Acyl-sn-glycero-3-phosphoethanolamine (n-C18:0) + ATP + Octadecanoate (n-C18:0) → AMP + Phosphatidylethanolamine (dioctadecanoyl, n-C18:0) + Diphosphate  (cytosol)
   Genes: k141_58_162

4. 2-acyl-glycerophospho-ethanolamine acyltransferase (n-C18:1) (2AGPEAT181)
   2-Acyl-sn-glycero-3-phosphoethanolamine (n-C18:1) + ATP + Octadecenoate (n-C18:1) → AMP + Phosphatidylethanolamine (dioctadec-11-enoyl, n-C18:1) + Diphosphate  (cytosol)
   Genes: k141_58_162

5. 2-acyl-glycerophospho-glycerol acyltransferase (n-C14:0) (2AGPGAT140)
   2-Acyl-sn-glycero-3-phosphoglycerol (n-C14:0) + ATP + Tetradecanoate (n-C14:0) → AMP + Phosphatidylglycerol (ditetradecanoyl, n-C14:0) + Diphosphate  (cytosol)
   Genes: k141_58_162

6. 2-acyl-glycerophospho-glycerol acyltransferase (n-C16:0) (2AGPGAT160)
   2-Acyl-sn-glycero-3-phosphoglycerol (n-C16:0) + ATP + Hexadecanoate (n-C16:0) → AMP + Phosphatidylglycerol (dihexadecanoyl, n-C16:0) + Diphosphate  (cytosol)
   Genes: k141_58_162

7. Cardiolipin synthase (n-C16:0) (CLPNS160)
   2 Phosphatidylglycerol (dihexadecanoyl, n-C16:0) ⇌ Cardiolipin (tetrahexadecanoyl, n-C16:0) + Glycerol  (cytosol)

8. CLS
   CDP-1,2-dihexadecanoylglycerol + Phosphatidylglycerol (dihexadecanoyl, n-C16:0) ⇌ Cardiolipin (tetrahexadecanoyl, n-C16:0) + CMP + H+  (cytosol)

9. 2-acyl-glycerophospho-glycerol acyltransferase (n-C18:0) (2AGPGAT180)
   2-Acyl-sn-glycero-3-phosphoglycerol (n-C18:0) + ATP + Octadecanoate (n-C18:0) → AMP + Phosphatidylglycerol (dioctadecanoyl, n-C18:0) + Diphosphate  (cytosol)
   Genes: k141_58_162

10. 2-acyl-glycerophospho-glycerol acyltransferase (n-C18:1) (2AGPGAT181)
   2-Acyl-sn-glycero-3-phosphoglycerol (n-C18:1) + ATP + Octadecenoate (n-C18:1) → AMP + Phosphatidylglycerol (dioctadec-11-enoyl, n-C18:1) + Diphosphate  (cytosol)
   Genes: k141_58_162

11. Acyl-(acyl carrier protein):phosphate acyltransferase (C12:0) (ACPPAT120)
   Dodecanoyl-ACP (n-C12:0ACP) + H+ + Phosphate → Acyl carrier protein + Dodecanoly-phosphate (n-C12:0)  (cytosol)

12. Acylphosphatase (C12:0) (APH120)
   Dodecanoly-phosphate (n-C12:0) + H2O → Dodecanoate (n-C12:0) + 2 H+ + Phosphate  (cytosol)
   Genes: k141_39_3

13. 2-acyl-glycerophospho-ethanolamine acyltransferase (n-C12:0) (2AGPEAT120)
   2-Acyl-sn-glycero-3-phosphoethanolamine (n-C12:0) + ATP + Dodecanoate (n-C12:0) → AMP + Phosphatidylethanolamine (didodecanoyl, n-C12:0) + Diphosphate  (cytosol)
   Genes: k141_58_162

14. 2-acyl-glycerophospho-glycerol acyltransferase (n-C12:0) (2AGPGAT120)
   2-Acyl-sn-glycero-3-phosphoglycerol (n-C12:0) + ATP + Dodecanoate (n-C12:0) → AMP + Phosphatidylglycerol (didodecanoyl, n-C12:0) + Diphosphate  (cytosol)
   Genes: k141_58_162

15. Acyl-(acyl carrier protein):phosphate acyltransferase (C14:1) (ACPPAT141)
   H+ + Phosphate + Cis-tetradec-7-enoyl-[acyl-carrier protein] (n-C14:1) → Acyl carrier protein + Tetradecanoyl-phosphate (n-C14:1)  (cytosol)

16. Acylphosphatase (C14:1) (APH141)
   H2O + Tetradecanoyl-phosphate (n-C14:1) → 2 H+ + Phosphate + Tetradecenoate (n-C14:1)  (cytosol)
   Genes: k141_39_3

17. 2-acyl-glycerophospho-ethanolamine acyltransferase (n-C14:1) (2AGPEAT141)
   2-Acyl-sn-glycero-3-phosphoethanolamine (n-C14:1) + ATP + Tetradecenoate (n-C14:1) → AMP + Phosphatidylethanolamine (ditetradec-7-enoyl, n-C14:1) + Diphosphate  (cytosol)
   Genes: k141_58_162

18. 2-acyl-glycerophospho-glycerol acyltransferase (n-C14:1) (2AGPGAT141)
   2-Acyl-sn-glycero-3-phosphoglycerol (n-C14:1) + ATP + Tetradecenoate (n-C14:1) → AMP + Phosphatidylglycerol (ditetradec-7-enoyl, n-C14:1) + Diphosphate  (cytosol)
   Genes: k141_58_162

19. Acyl-(acyl carrier protein):phosphate acyltransferase (C16:1) (ACPPAT161)
   H+ + Cis-hexadec-9-enoyl-[acyl-carrier protein] (n-C16:1) + Phosphate → Acyl carrier protein + Hexadecanoyl-phosphate (n-C16:1)  (cytosol)

20. Acylphosphatase (C16:1) (APH161)
   H2O + Hexadecanoyl-phosphate (n-C16:1) → 2 H+ + Hexadecenoate (n-C16:1) + Phosphate  (cytosol)
   Genes: k141_39_3

21. 2-acyl-glycerophospho-ethanolamine acyltransferase (n-C16:1) (2AGPEAT161)
   2-Acyl-sn-glycero-3-phosphoethanolamine (n-C16:1) + ATP + Hexadecenoate (n-C16:1) → AMP + Phosphatidylethanolamine (dihexadec-9enoyl, n-C16:1) + Diphosphate  (cytosol)
   Genes: k141_58_162

22. 2-acyl-glycerophospho-glycerol acyltransferase (n-C16:1) (2AGPGAT161)
   2-Acyl-sn-glycero-3-phosphoglycerol (n-C16:1) + ATP + Hexadecenoate (n-C16:1) → AMP + Phosphatidylglycerol (dihexadec-9-enoyl, n-C16:1) + Diphosphate  (cytosol)
   Genes: k141_58_162

23. Aldose reductase (acetol) (ALR4x)
   Acetol cytosol + H+ + NADH → (R)-Propane-1,2-diol + NAD+  (cytosol)
   Genes: k141_25_16

24. Diacylglycerol kinase (n-C14:0) (DAGK140)
   1,2-Diacyl-sn-glycerol (ditetradecanoyl, n-C14:0) + ATP → ADP + H+ + 1,2-ditetradecanoyl-sn-glycerol 3-phosphate  (cytosol)

25. CDP-diacylglycerol synthetase (n-C14:0) (DASYN140), EC 2.7.7.41
   CTP + H+ + 1,2-ditetradecanoyl-sn-glycerol 3-phosphate → CDP-1,2-ditetradecanoylglycerol + Diphosphate  (cytosol)
   Genes: k141_3_20

26. Phosphatidylglycerol synthase (n-C14:0) (PGSA140)
   CDP-1,2-ditetradecanoylglycerol + Glycerol 3-phosphate → CMP + H+ + Phosphatidylglycerophosphate (ditetradecanoyl, n-C14:0)  (cytosol)
   Genes: k141_12_49 or k141_45_11

27. Diacylglycerol kinase (n-C14:1) (DAGK141)
   1,2-Diacyl-sn-glycerol (ditetradec-7-enoyl, n-C14:1) + ATP → ADP + H+ + 1,2-ditetradec-7-enoyl-sn-glycerol 3-phosphate  (cytosol)

28. CDP-diacylglycerol synthetase (n-C14:1) (DASYN141), EC 2.7.7.41
   CTP + H+ + 1,2-ditetradec-7-enoyl-sn-glycerol 3-phosphate → CDP-1,2-ditetradec-7-enoylglycerol + Diphosphate  (cytosol)
   Genes: k141_3_20

29. Phosphatidylglycerol synthase (n-C14:1) (PGSA141)
   CDP-1,2-ditetradec-7-enoylglycerol + Glycerol 3-phosphate → CMP + H+ + Phosphatidylglycerophosphate (ditetradec-7-enoyl, n-C14:1)  (cytosol)
   Genes: k141_12_49 or k141_45_11

30. Diacylglycerol kinase (n-C16:0) (DAGK160), EC 2.7.1.107
   1,2-Diacyl-sn-glycerol (dihexadecanoyl, n-C16:0) + ATP → ADP + H+ + 1,2-dihexadecanoyl-sn-glycerol 3-phosphate  (cytosol)
   Genes: k141_49_41

31. CDP-diacylglycerol synthetase (n-C16:0) (DASYN160), EC 2.7.7.41
   CTP + H+ + 1,2-dihexadecanoyl-sn-glycerol 3-phosphate → CDP-1,2-dihexadecanoylglycerol + Diphosphate  (cytosol)
   Genes: k141_3_20

32. CDPPT160
   CDP-1,2-dihexadecanoylglycerol + Myo-Inositol → CMP + H+ + Phosphatidyl 1D myo inositol  (cytosol)

33. Phosphatidylglycerol synthase (n-C16:0) (PGSA160), EC 2.7.8.5
   CDP-1,2-dihexadecanoylglycerol + Glycerol 3-phosphate → CMP + H+ + Phosphatidylglycerophosphate (dihexadecanoyl, n-C16:0)  (cytosol)
   Genes: k141_12_49 or k141_45_11

34. Diacylglycerol kinase (n-C16:1) (DAGK161)
   1,2-Diacyl-sn-glycerol (dihexadec-9-enoyl, n-C16:1) + ATP → ADP + H+ + 1,2-dihexadec-9-enoyl-sn-glycerol 3-phosphate  (cytosol)

35. CDP-diacylglycerol synthetase (n-C16:1) (DASYN161), EC 2.7.7.41
   CTP + H+ + 1,2-dihexadec-9-enoyl-sn-glycerol 3-phosphate → CDP-1,2-dihexadec-9-enoylglycerol + Diphosphate  (cytosol)
   Genes: k141_3_20

36. Phosphatidylglycerol synthase (n-C16:1) (PGSA161), EC 2.7.8.5
   CDP-1,2-dihexadec-9-enoylglycerol + Glycerol 3-phosphate → CMP + H+ + Phosphatidylglycerophosphate (dihexadec-9-enoyl, n-C16:1)  (cytosol)
   Genes: k141_12_49 or k141_45_11

37. Diacylglycerol kinase (n-C18:0) (DAGK180)
   1,2-Diacyl-sn-glycerol (dioctadecanoyl, n-C18:0) + ATP → ADP + H+ + 1,2-dioctadecanoyl-sn-glycerol 3-phosphate  (cytosol)

38. CDP-diacylglycerol synthetase (n-C18:0) (DASYN180), EC 2.7.7.41
   CTP + H+ + 1,2-dioctadecanoyl-sn-glycerol 3-phosphate → CDP-1,2-dioctadecanoylglycerol + Diphosphate  (cytosol)
   Genes: k141_3_20

39. Phosphatidylglycerol synthase (n-C18:0) (PGSA180), EC 2.7.8.5
   CDP-1,2-dioctadecanoylglycerol + Glycerol 3-phosphate → CMP + H+ + Phosphatidylglycerophosphate (dioctadecanoyl, n-C18:0)  (cytosol)
   Genes: k141_12_49 or k141_45_11

40. Diacylglycerol kinase (n-C18:1) (DAGK181)
   1,2-Diacyl-sn-glycerol (dioctadec-11-enoyl, n-C18:1) + ATP → ADP + H+ + 1,2-dioctadec-11-enoyl-sn-glycerol 3-phosphate  (cytosol)

41. CDP-diacylglycerol synthetase (n-C18:1) (DASYN181), EC 2.7.7.41
   CTP + H+ + 1,2-dioctadec-11-enoyl-sn-glycerol 3-phosphate → CDP-1,2-dioctadec-11-enoylglycerol + Diphosphate  (cytosol)
   Genes: k141_3_20

42. Phosphatidylglycerol synthase (n-C18:1) (PGSA181), EC 2.7.8.5
   CDP-1,2-dioctadec-11-enoylglycerol + Glycerol 3-phosphate → CMP + H+ + Phosphatidylglycerophosphate (dioctadec-11-enoyl, n-C18:1)  (cytosol)
   Genes: k141_12_49 or k141_45_11

43. Glycerol 3 phosphate dehydrogenase  NAD (G3PD1ir), EC 1.1.1.8, 1.1.1.94
   Dihydroxyacetone phosphate + H+ + NADH ⇌ Glycerol 3-phosphate + NAD+  (cytosol)
   Genes: k141_58_82

44. Glycerol-3-phosphate acyltransferase (C12:0) (G3PAT120), EC 2.3.1.15
   Dodecanoyl-ACP (n-C12:0ACP) + Glycerol 3-phosphate → 1-dodecanoyl-sn-glycerol 3-phosphate + Acyl carrier protein  (cytosol)

45. 1-tetradecanoyl-sn-glycerol 3-phosphate O-acyltransferase (n-C12:0) (AGPAT120), EC 2.3.1.51
   1-dodecanoyl-sn-glycerol 3-phosphate + Dodecanoyl-ACP (n-C12:0ACP) → Acyl carrier protein + 1,2-didodecanoyl-sn-glycerol 3-phosphate  (cytosol)
   Genes: k141_12_36

46. CDP-diacylglycerol synthetase (n-C12:0) (DASYN120), EC 2.7.7.41
   CTP + H+ + 1,2-didodecanoyl-sn-glycerol 3-phosphate → CDP-1,2-didodecanoylglycerol + Diphosphate  (cytosol)
   Genes: k141_3_20

47. Phosphatidylglycerol synthase (n-C12:0) (PGSA120), EC 2.7.8.5
   CDP-1,2-didodecanoylglycerol + Glycerol 3-phosphate → CMP + H+ + Phosphatidylglycerophosphate (didodecanoyl, n-C12:0)  (cytosol)
   Genes: k141_12_49 or k141_45_11

48. Glycerol-3-phosphate acyltransferase (C14:1) (G3PAT141), EC 2.3.1.15
   Glycerol 3-phosphate + Cis-tetradec-7-enoyl-[acyl-carrier protein] (n-C14:1) → 1-tetradec-7-enoyl-sn-glycerol 3-phosphate + Acyl carrier protein  (cytosol)

49. 1-tetradec-7-enoyl-sn-glycerol 3-phosphate O-acyltransferase (n-C14:1) (AGPAT141), EC 2.3.1.51
   1-tetradec-7-enoyl-sn-glycerol 3-phosphate + Cis-tetradec-7-enoyl-[acyl-carrier protein] (n-C14:1) → Acyl carrier protein + 1,2-ditetradec-7-enoyl-sn-glycerol 3-phosphate  (cytosol)
   Genes: k141_12_36

50. Glycerol-3-phosphate acyltransferase (C16:1) (G3PAT161), EC 2.3.1.15
   Glycerol 3-phosphate + Cis-hexadec-9-enoyl-[acyl-carrier protein] (n-C16:1) → 1-hexadec-9-enoyl-sn-glycerol 3-phosphate + Acyl carrier protein  (cytosol)

51. 1-hexadec-7-enoyl-sn-glycerol 3-phosphate O-acyltransferase (n-C16:1) (AGPAT161), EC 2.3.1.51
   1-hexadec-9-enoyl-sn-glycerol 3-phosphate + Cis-hexadec-9-enoyl-[acyl-carrier protein] (n-C16:1) → Acyl carrier protein + 1,2-dihexadec-9-enoyl-sn-glycerol 3-phosphate  (cytosol)
   Genes: k141_12_36

52. Glycerophosphodiester phosphodiesterase (Glycerophosphocholine) (GPDDA1), EC 3.1.4.2, 3.1.4.46
   Sn-Glycero-3-phosphocholine + H2O → Choline + Glycerol 3-phosphate + H+  (cytosol)
   Genes: k141_48_13

53. Glycerophosphodiester phosphodiesterase (Glycerophosphoethanolamine) (GPDDA2), EC 3.1.4.2, 3.1.4.46
   Sn-Glycero-3-phosphoethanolamine + H2O → Ethanolamine + Glycerol 3-phosphate + H+  (cytosol)
   Genes: k141_48_13

54. Glycerophosphodiester phosphodiesterase (Glycerophosphoserine) (GPDDA3), EC 3.1.4.46
   Glycerophosphoserine + H2O → Glycerol 3-phosphate + H+ + L-Serine  (cytosol)
   Genes: k141_48_13

55. Glycerophosphodiester phosphodiesterase (Glycerophosphoinositol) (GPDDA5), EC 3.1.4.44
   Sn-Glycero-3-phospho-1-inositol + H2O → Glycerol 3-phosphate + H+ + Myo-Inositol  (cytosol)
   Genes: k141_48_13

56. Lysophospholipase L2 (2-acylglycerophosphoglycerol, n-C14:1) (LPLIPAL2G141)
   2-Acyl-sn-glycero-3-phosphoglycerol (n-C14:1) + H2O → Glycerophosphoglycerol + H+ + Tetradecenoate (n-C14:1)  (cytosol)

57. Glycerophosphodiester phosphodiesterase (Glycerophosphoglycerol) (GPDDA4), EC 3.1.4.46
   Glycerophosphoglycerol + H2O → Glycerol 3-phosphate + Glycerol + H+  (cytosol)
   Genes: k141_48_13

58. Lysophospholipase L2 (2-acylglycerophosphoglycerol, n-C16:1) (LPLIPAL2G161)
   2-Acyl-sn-glycero-3-phosphoglycerol (n-C16:1) + H2O → Glycerophosphoglycerol + H+ + Hexadecenoate (n-C16:1)  (cytosol)

59. Phosphatidate phosphatase (periplasmic, n-C14:1) (PAPA141pp)
   H2O + 1,2-ditetradec-7-enoyl-sn-glycerol 3-phosphate → 1,2-Diacyl-sn-glycerol (ditetradec-7-enoyl, n-C14:1) + Phosphate  (periplasm)

60. Phosphatidate phosphatase (periplasmic, n-C16:0) (PAPA160pp), EC 3.1.3.4
   H2O + 1,2-dihexadecanoyl-sn-glycerol 3-phosphate → 1,2-Diacyl-sn-glycerol (dihexadecanoyl, n-C16:0) + Phosphate  (periplasm)

61. Phosphatidate phosphatase (periplasmic, n-C16:1) (PAPA161pp)
   H2O + 1,2-dihexadec-9-enoyl-sn-glycerol 3-phosphate → 1,2-Diacyl-sn-glycerol (dihexadec-9-enoyl, n-C16:1) + Phosphate  (periplasm)

62. Phosphatidylglycerol phosphate phosphatase (periplasm, n-C14:0) (PGPP120pp), EC 3.1.3.27
   H2O + Phosphatidylglycerophosphate (didodecanoyl, n-C12:0) → Phosphatidylglycerol (didodecanoyl, n-C12:0) + Phosphate  (periplasm)

63. Phospholipase A1 (phosphatidylglycerol, n-C12:0) (periplasm) (PLIPA1G120pp)
   H2O + Phosphatidylglycerol (didodecanoyl, n-C12:0) → 2-Acyl-sn-glycero-3-phosphoglycerol (n-C12:0) + Dodecanoate (n-C12:0) + H+  (periplasm)

64. Phospholipase A2 (phosphatidylglycerol, n-C12:0) (periplasm) (PLIPA2G120pp)
   H2O + Phosphatidylglycerol (didodecanoyl, n-C12:0) → 1-Acyl-sn-glycero-3-phosphoglycerol (n-C12:0) + Dodecanoate (n-C12:0) + H+  (periplasm)

65. Lysophospholipase L1 (2-acylglycerophosphoglycerol, n-C12:0) (periplasm) (LPLIPAL1G120pp)
   1-Acyl-sn-glycero-3-phosphoglycerol (n-C12:0) + H2O → Dodecanoate (n-C12:0) + Glycerophosphoglycerol + H+  (periplasm)

66. Phosphatidylglycerol phosphate phosphatase (periplasm, n-C14:0) (PGPP140pp)
   H2O + Phosphatidylglycerophosphate (ditetradecanoyl, n-C14:0) → Phosphatidylglycerol (ditetradecanoyl, n-C14:0) + Phosphate  (periplasm)

67. Cardiolipin synthase (periplasmic, n-C14:0) (CLPNS140pp)
   2 Phosphatidylglycerol (ditetradecanoyl, n-C14:0) ⇌ Cardiolipin (tetratetradecanoyl, n-C14:0) + Glycerol  (periplasm)

68. Cardiolipin hydrolase (periplasm, n-C14:0) (CLPNH140pp)
   Cardiolipin (tetratetradecanoyl, n-C14:0) + H2O → H+ + 1,2-ditetradecanoyl-sn-glycerol 3-phosphate + Phosphatidylglycerol (ditetradecanoyl, n-C14:0)  (periplasm)

69. Phosphatidate phosphatase (periplasmic, n-C14:0) (PAPA140pp)
   H2O + 1,2-ditetradecanoyl-sn-glycerol 3-phosphate → 1,2-Diacyl-sn-glycerol (ditetradecanoyl, n-C14:0) + Phosphate  (periplasm)

70. Phospholipase A1 (phosphatidylglycerol, n-C14:0) (periplasm) (PLIPA1G140pp)
   H2O + Phosphatidylglycerol (ditetradecanoyl, n-C14:0) → 2-Acyl-sn-glycero-3-phosphoglycerol (n-C14:0) + H+ + Tetradecanoate (n-C14:0)  (periplasm)

71. Cardiolipin synthase (periplasmic, n-C18:0) (CLPNS180pp)
   2 Phosphatidylglycerol (dioctadecanoyl, n-C18:0) ⇌ Cardiolipin (tetraoctadecanoyl, n-C18:0) + Glycerol  (periplasm)

72. Cardiolipin hydrolase (periplasm, n-C18:0) (CLPNH180pp)
   Cardiolipin (tetraoctadecanoyl, n-C18:0) + H2O → H+ + 1,2-dioctadecanoyl-sn-glycerol 3-phosphate + Phosphatidylglycerol (dioctadecanoyl, n-C18:0)  (periplasm)

73. Phosphatidate phosphatase (periplasmic, n-C18:0) (PAPA180pp)
   H2O + 1,2-dioctadecanoyl-sn-glycerol 3-phosphate → 1,2-Diacyl-sn-glycerol (dioctadecanoyl, n-C18:0) + Phosphate  (periplasm)

74. Phospholipase A1 (phosphatidylglycerol, n-C18:0) (periplasm) (PLIPA1G180pp)
   H2O + Phosphatidylglycerol (dioctadecanoyl, n-C18:0) → 2-Acyl-sn-glycero-3-phosphoglycerol (n-C18:0) + H+ + Octadecanoate (n-C18:0)  (periplasm)

75. Cardiolipin synthase (periplasmic, n-C18:1) (CLPNS181pp)
   2 Phosphatidylglycerol (dioctadec-11-enoyl, n-C18:1) ⇌ Cardiolipin (tetraoctadec-11-enoyl, n-C18:1) + Glycerol  (periplasm)

76. Cardiolipin hydrolase (periplasm, n-C18:1) (CLPNH181pp)
   Cardiolipin (tetraoctadec-11-enoyl, n-C18:1) + H2O → H+ + 1,2-dioctadec-11-enoyl-sn-glycerol 3-phosphate + Phosphatidylglycerol (dioctadec-11-enoyl, n-C18:1)  (periplasm)

77. Phosphatidate phosphatase (periplasmic, n-C18:1) (PAPA181pp)
   H2O + 1,2-dioctadec-11-enoyl-sn-glycerol 3-phosphate → 1,2-Diacyl-sn-glycerol (dioctadec-11-enoyl, n-C18:1) + Phosphate  (periplasm)

78. Phospholipase A1 (phosphatidylglycerol, n-C18:1) (periplasm) (PLIPA1G181pp)
   H2O + Phosphatidylglycerol (dioctadec-11-enoyl, n-C18:1) → 2-Acyl-sn-glycero-3-phosphoglycerol (n-C18:1) + H+ + Octadecenoate (n-C18:1)  (periplasm)

79. Phosphatidylglycerol phosphate phosphatase (periplasm, n-C14:1) (PGPP141pp)
   H2O + Phosphatidylglycerophosphate (ditetradec-7-enoyl, n-C14:1) → Phosphatidylglycerol (ditetradec-7-enoyl, n-C14:1) + Phosphate  (periplasm)

80. Phospholipase A1 (phosphatidylglycerol, n-C14:1) (periplasm) (PLIPA1G141pp)
   H2O + Phosphatidylglycerol (ditetradec-7-enoyl, n-C14:1) → 2-Acyl-sn-glycero-3-phosphoglycerol (n-C14:1) + H+ + Tetradecenoate (n-C14:1)  (periplasm)

81. Phosphatidylglycerol phosphate phosphatase (periplasm, n-C16:0) (PGPP160pp), EC 3.1.3.27
   H2O + Phosphatidylglycerophosphate (dihexadecanoyl, n-C16:0) → Phosphatidylglycerol (dihexadecanoyl, n-C16:0) + Phosphate  (periplasm)

82. Phospholipase A1 (phosphatidylglycerol, n-C16:0) (periplasm) (PLIPA1G160pp)
   H2O + Phosphatidylglycerol (dihexadecanoyl, n-C16:0) → 2-Acyl-sn-glycero-3-phosphoglycerol (n-C16:0) + H+ + Hexadecanoate (n-C16:0)  (periplasm)

83. Phosphatidylglycerol phosphate phosphatase (periplasm, n-C16:1) (PGPP161pp), EC 3.1.3.27
   H2O + Phosphatidylglycerophosphate (dihexadec-9-enoyl, n-C16:1) → Phosphatidylglycerol (dihexadec-9-enoyl, n-C16:1) + Phosphate  (periplasm)

84. Phospholipase A1 (phosphatidylglycerol, n-C16:1) (periplasm) (PLIPA1G161pp)
   H2O + Phosphatidylglycerol (dihexadec-9-enoyl, n-C16:1) → 2-Acyl-sn-glycero-3-phosphoglycerol (n-C16:1) + H+ + Hexadecenoate (n-C16:1)  (periplasm)

85. Phosphatidylglycerol phosphate phosphatase (periplasm, n-C18:0) (PGPP180pp), EC 3.1.3.27
   H2O + Phosphatidylglycerophosphate (dioctadecanoyl, n-C18:0) → Phosphatidylglycerol (dioctadecanoyl, n-C18:0) + Phosphate  (periplasm)

86. Phosphatidylglycerol phosphate phosphatase (periplasm, n-C18:1) (PGPP181pp), EC 3.1.3.27
   H2O + Phosphatidylglycerophosphate (dioctadec-11-enoyl, n-C18:1) → Phosphatidylglycerol (dioctadec-11-enoyl, n-C18:1) + Phosphate  (periplasm)

87. Phospholipase A1 (phosphatidylethanolamine, n-C12:0) (periplasm) (PLIPA1E120pp)
   H2O + Phosphatidylethanolamine (didodecanoyl, n-C12:0) → 2-Acyl-sn-glycero-3-phosphoethanolamine (n-C12:0) + Dodecanoate (n-C12:0) + H+  (periplasm)

88. Phospholipase A1 (phosphatidylethanolamine, n-C14:0) (periplasm) (PLIPA1E140pp)
   H2O + Phosphatidylethanolamine (ditetradecanoyl, n-C14:0) → 2-Acyl-sn-glycero-3-phosphoethanolamine (n-C14:0) + H+ + Tetradecanoate (n-C14:0)  (periplasm)

89. Phospholipase A1 (phosphatidylethanolamine, n-C14:1) (periplasm) (PLIPA1E141pp)
   H2O + Phosphatidylethanolamine (ditetradec-7-enoyl, n-C14:1) → 2-Acyl-sn-glycero-3-phosphoethanolamine (n-C14:1) + H+ + Tetradecenoate (n-C14:1)  (periplasm)

90. Phospholipase A1 (phosphatidylethanolamine, n-C16:0) (periplasm) (PLIPA1E160pp), EC 3.1.1.32
   H2O + Phosphatidylethanolamine (dihexadecanoyl, n-C16:0) → 2-Acyl-sn-glycero-3-phosphoethanolamine (n-C16:0) + H+ + Hexadecanoate (n-C16:0)  (periplasm)

91. Phospholipase A1 (phosphatidylethanolamine, n-C16:1) (periplasm) (PLIPA1E161pp)
   H2O + Phosphatidylethanolamine (dihexadec-9enoyl, n-C16:1) → 2-Acyl-sn-glycero-3-phosphoethanolamine (n-C16:1) + H+ + Hexadecenoate (n-C16:1)  (periplasm)

92. Phospholipase A1 (phosphatidylethanolamine, n-C18:0) (periplasm) (PLIPA1E180pp), EC 3.1.1.32
   H2O + Phosphatidylethanolamine (dioctadecanoyl, n-C18:0) → 2-Acyl-sn-glycero-3-phosphoethanolamine (n-C18:0) + H+ + Octadecanoate (n-C18:0)  (periplasm)

93. Phospholipase A1 (phosphatidylethanolamine, n-C18:1) (periplasm) (PLIPA1E181pp)
   H2O + Phosphatidylethanolamine (dioctadec-11-enoyl, n-C18:1) → 2-Acyl-sn-glycero-3-phosphoethanolamine (n-C18:1) + H+ + Octadecenoate (n-C18:1)  (periplasm)

94. Phospholipase A2 (phosphatidate, n-C12:0) (periplasm) (PLIPA2A120pp), EC 3.1.1.4
   H2O + 1,2-didodecanoyl-sn-glycerol 3-phosphate → 1-dodecanoyl-sn-glycerol 3-phosphate + Dodecanoate (n-C12:0) + H+  (periplasm)

95. Lysophospholipase L1 (2-acylglycerophosphotidate, n-C12:0) (periplasm) (LPLIPAL1A120pp), EC 3.1.1.5
   1-dodecanoyl-sn-glycerol 3-phosphate + H2O → Dodecanoate (n-C12:0) + Glycerol 3-phosphate + H+  (periplasm)